Ornithine degradation (cytosolic) in Homo sapiens
Subsystem of S1SBMLmodel (Benjamin-Reyes-S/MitoCore-curation-workflow), a genome-scale metabolic model of Homo sapiens. It holds 4 reactions and 4 genes.

1. ORNDC L-Ornithine --> Putrescine + CO2 (ORNDC), EC 4.1.1.17
   H + L-Ornithine → CO2 + Putrescine  (cytosol)
   Genes: ODC1

2. PTRCOX1 Putrescine + Oxygen + H2O --> 4-Aminobutyraldehyde + Ammonia + Hydrogen peroxide (PTRCOX1), EC 1.4.3.22
   H2O + Oxygen + Putrescine → Hydrogen peroxide + Ammonia + 4-Aminobutyraldehyde  (cytosol)
   Genes: AOC1

3. r0464c MitoCore 4-Aminobutyraldehyde + NADP+ + H2O --> 4-Aminobutanoate + NADPH + H+ (r0464c_MitoCore), EC 1.2.1.3
   H2O + NADP + 4-Aminobutyraldehyde → 2 H + NADPH + 4-Aminobutanoate  (cytosol)
   Genes: ALDH7A1 or ALDH9A1

4. ABUTD 4-Aminobutyraldehyde + NAD+ + H2O --> 4-Aminobutanoate + NADH + H+ (ABUTD), EC 1.2.1.3
   H2O + NAD + 4-Aminobutyraldehyde → 2 H + NADH + 4-Aminobutanoate  (cytosol)
   Genes: ALDH7A1 or ALDH9A1